Lysine metabolism in Homo sapiens
Subsystem of blankName (saracardoso/Metabolic_Models), a genome-scale metabolic model of Homo sapiens. It holds 37 reactions and 46 genes.

reaction | equation | compartment | EC | gene rule | PMID
MAR04239 | 2-oxoadipate + CoA + NAD+ => CO2 + glutaryl-CoA + NADH | mitochondria | 1.2.4.2 | DLD and OGDH and DLST | 10676873
Acyl Coenzyme A Dehydrogenase for Glutaryl Coenzyme A, Forming Trans-Delta-2-Glutaryl Coenzyme A | FAD + glutaryl-CoA => FADH2 + Trans-Delta-2-Glutaryl Coenzyme A | mitochondria | - | - | 16573641, 18348873, 16111821
Acyl Coenzyme A Dehydrogenase for Glutaryl Coenzyme A, Forming 3-Hydroxy-Glutaryl Coenzyme A | H2O + Trans-Delta-2-Glutaryl Coenzyme A => 3-Hydroxy-Glutaryl Coenzyme A | mitochondria | - | - | 16573641, 18348873, 16111821
Formation of 3-Hydroxy-Glutarate | H2O + 3-Hydroxy-Glutaryl Coenzyme A => CoA + H+ + 3-Hydroxy-Glutarate | mitochondria | - | - | 16573641, 18348873, 16111821
Formation of Glutaconyl Coenzyme A | FAD + glutaryl-CoA => FADH2 + Glutaconyl Coenzyme A | mitochondria | - | - | 16573641, 18348873, 16111821, 15922108 Closed in the default model.
Formation of Glutaconic Acid | H2O + Glutaconyl Coenzyme A => CoA + H+ + Glutaconate | mitochondria | - | - | 16573641, 18348873, 16111821, 15922108 Closed in the default model.
MAR04596 | 2-oxoadipate + glutamate <=> AKG + L-2-aminoadipate | cytosol | 2.6.1.39 | AADAT | 8087205
MAR06979 | AKG + N6,N6,N6-trimethyl-L-lysine + O2 => 3-hydroxy-N6,N6,N6-trimethyl-L-lysine + CO2 + succinate | cytosol | 1.14.11.8 | TMLHE | -
MAR06980 | 3-hydroxy-N6,N6,N6-trimethyl-L-lysine + H+ => 4-trimethylammoniobutanal + glycine | cytosol | 2.1.2.1 | SHMT2 | -
MAR06981 | 4-trimethylammoniobutanal + H2O + NAD+ => gamma-butyrobetaine + 2 H+ + NADH | cytosol | 1.2.1.47 | ALDH9A1 | -
MAR06982 | AKG + gamma-butyrobetaine + O2 => CO2 + L-carnitine + succinate | cytosol | 1.4.11.1 | BBOX1 | - Closed in the default model.
MAR04599 | 2-oxoadipate + H+ + lipoamide => CO2 + S-glutaryldihydrolipoamide | mitochondria | 1.2.4.2 | OGDH or DHTKD1 or OGDHL | 10676873 Closed in the default model.
MAR06415 | CoA + S-glutaryldihydrolipoamide => dihydrolipoamide + glutaryl-CoA | mitochondria | 2.3.1.61 | DLST | 9620315 Closed in the default model.
MAR04740 | 1-piperideine-6-carboxylate + H+ + H2O => 2-aminoadipate 6-semialdehyde | cytosol | 1.14.17.1 | - | 3443096, 3443096, 7759508, 7759508, 9763470, 3443096, 7759508, 3443096, 9763470, 7759508, 3443096, 9763470, 7759508, 9763470, 3443096, 9763470, 7759508, 3443096, 3443096, 9763470, 7759508, 9763470, 7759508, 3443096, 9763470, 7759508, 3443096, 9763470, 7759508, 9763470 Closed in the default model.
MAR04737 | 2-aminoadipate 6-semialdehyde + H2O + NAD+ => 2 H+ + L-2-aminoadipate + NADH | cytosol | 1.2.1.31 | ALDH7A1 | 2160277
MAR08017 | H2O + lysine + O2 => 6-amino-2-oxohexanoate + H+ + H2O2 + NH3 | peroxisome | - | - | -
MAR08018 | 6-amino-2-oxohexanoate => delta1-piperideine-2-carboxylate + H2O | peroxisome | - | - | -
MAR08019 | delta1-piperideine-2-carboxylate + H+ + NADH => L-pipecolate + NAD+ | peroxisome | - | - | -
MAR08021 | L-pipecolate + O2 => 1-piperideine-6-carboxylate + H+ + H2O2 | peroxisome | 1.5.3.1, 1.5.3.7 | PIPOX | - Closed in the default model.
MAR08025 | [protein]-L-lysine + SAM => H+ + histone-N6-methyl-L-lysine + SAH | nucleus | 2.1.1.43 | (KMT2C and KMT2B) or (KMT2C and KMT2D) or KMT2E or SETD1A or SUV39H1 or DOT1L or EZH2 or EZH1 or NSD2 or KMT5B or ASH1L or KMT2A or KMT5C or SETDB2 or SETD1B or SETDB1 or SETD7 or NSD3 or SUV39H2 or NSD1 or SETMAR or EHMT1 or SETD2 or KMT5A or EHMT2 | -
MAR08026 | histone-N6-methyl-L-lysine + SAM => [protein]-N6,N6-dimethyl-L-lysine + H+ + SAH | nucleus | 2.1.1.43 | (KMT2C and KMT2B) or (KMT2C and KMT2D) or KMT2E or SETD1A or SUV39H1 or DOT1L or EZH2 or EZH1 or NSD2 or KMT5B or ASH1L or KMT2A or KMT5C or SETDB2 or SETD1B or SETDB1 or SETD7 or NSD3 or SUV39H2 or NSD1 or SETMAR or EHMT1 or SETD2 or KMT5A or EHMT2 | -
MAR08027 | [protein]-N6,N6-dimethyl-L-lysine + SAM => [protein]-N6,N6,N6-trimethyl-L-lysine + H+ + SAH | nucleus | 2.1.1.43 | (KMT2C and KMT2B) or (KMT2C and KMT2D) or KMT2E or SETD1A or SUV39H1 or DOT1L or EZH2 or EZH1 or NSD2 or KMT5B or ASH1L or KMT2A or KMT5C or SETDB2 or SETD1B or SETDB1 or SETD7 or NSD3 or SUV39H2 or NSD1 or SETMAR or EHMT1 or SETD2 or KMT5A or EHMT2 | -
MAR08029 | [protein]-N6,N6,N6-trimethyl-L-lysine + H2O => H+ + N6,N6,N6-trimethyl-L-lysine + [protein] | endoplasmic reticulum | 3.4.21.89, 3.4.-.- | SPCS1 and SPCS2 and SPCS3 and SEC11A and SEC11C | -
Hydroxylation of 2-Oxoadipate | 2-oxoadipate + H+ + NADH => NAD+ + 2-Hydroxyadipic Acid | cytosol | 1.1.1.172 | - | 21962087 Closed in the default model.
Hydrolysis of Acetyl-Lysine | H2O + Acetyl-L-Lysine => acetate + lysine | cytosol | 3.5.1.17 | - | 21962087 Closed in the default model.
MAR06974 | [protein] + lysine => [protein]-L-lysine + H2O | cytosol | - | - | -
MAR06975 | [protein]-L-lysine + SAM => [protein]-N6-methyl-L-lysine + H+ + SAH | cytosol | 2.1.1.43 | (KMT2C and KMT2B) or (KMT2C and KMT2D) or KMT2E or SETD1A or SUV39H1 or DOT1L or NSD2 or KMT5B or ASH1L or KMT2A or KMT5C or SETDB2 or SETD1B or SETDB1 or SETD7 or NSD3 or SUV39H2 or NSD1 or SETMAR or EHMT1 or SETD2 or KMT5A or SMYD3 or EHMT2 | -
MAR06976 | [protein]-N6-methyl-L-lysine + SAM => [protein]-N6,N6-dimethyl-L-lysine + H+ + SAH | cytosol | 2.1.1.43 | (KMT2C and KMT2B) or (KMT2C and KMT2D) or KMT2E or SETD1A or SUV39H1 or DOT1L or NSD2 or KMT5B or ASH1L or KMT2A or KMT5C or SETDB2 or SETD1B or SETDB1 or SETD7 or NSD3 or SUV39H2 or NSD1 or SETMAR or EHMT1 or SETD2 or KMT5A or SMYD3 or EHMT2 | -
MAR06977 | [protein]-N6,N6-dimethyl-L-lysine + SAM => [protein]-N6,N6,N6-trimethyl-L-lysine + H+ + SAH | cytosol | 2.1.1.43 | (KMT2C and KMT2B) or (KMT2C and KMT2D) or KMT2E or SETD1A or SUV39H1 or DOT1L or NSD2 or KMT5B or ASH1L or KMT2A or KMT5C or SETDB2 or SETD1B or SETDB1 or SETD7 or NSD3 or SUV39H2 or NSD1 or SETMAR or EHMT1 or SETD2 or KMT5A or SMYD3 or EHMT2 | -
MAR06978 | [protein]-N6,N6,N6-trimethyl-L-lysine + H2O => [protein] + H+ + N6,N6,N6-trimethyl-L-lysine | cytosol | 3.4.21.89, 3.4.-.- | SPCS1 and SPCS2 and SPCS3 and SEC11A and SEC11C | -
Formation of Homocitrulline | carbamoyl-phosphate + lysine <=> H+ + Pi + Homocitrulline | cytosol | 2.1.3.8 | - | 21962087
Acetylation of Lysine | acetyl-CoA + lysine => CoA + H+ + Acetyl-L-Lysine | mitochondria | - | - | 21962087 Closed in the default model.
MAR04288 | AKG + H+ + lysine + NADPH => H2O + NADP+ + saccharopine | mitochondria | 1.5.1.8 | AASS | - Closed in the default model.
MAR04667 | H2O + NAD+ + saccharopine => 2-aminoadipate 6-semialdehyde + glutamate + H+ + NADH | mitochondria | 1.5.1.9 | AASS or SCCPDH | 235294, 4774398 Closed in the default model.
MAR04739 | 2-aminoadipate 6-semialdehyde + H2O + NAD+ => 2 H+ + L-2-aminoadipate + NADH | mitochondria | 1.2.1.31 | ALDH7A1 | - Closed in the default model.
MAR04597 | 2-oxoadipate + glutamate => AKG + L-2-aminoadipate | mitochondria | 2.6.1.39 | AADAT | 8087205 Closed in the default model.
MAR04668 | H2O + NADP+ + saccharopine => 2-aminoadipate 6-semialdehyde + glutamate + H+ + NADPH | mitochondria | 1.5.1.10 | AASS | 2117549 Closed in the default model.